galaerobicNH4 (SBRG/MetPath): Glycerophospholipid Metabolism (part 2 of 2)
Organism: Escherichia coli str. K-12 substr. MG1655
246 reactions and 24 genes.

125. 2-acyl-glycerophospho-glycerol acyltransferase (n-C18:1)
   2-Acyl-sn-glycero-3-phosphoglycerol (n-C18:1) + ATP + Octadecenoate (n-C18:1) -> AMP + Phosphatidylglycerol (dioctadec-11-enoyl, n-C18:1) + Diphosphate  (cytosol)
   Genes: aas

126. Aldose reductase (acetol)
   Acetol + H+ + NADH -> (R)-Propane-1,2-diol + NAD+  (cytosol)
   Genes: gldA

127. Glycerophosphodiester phosphodiesterase (Glycerophosphocholine), EC 3.1.4.2, 3.1.4.46
   Sn-Glycero-3-phosphocholine + H2O -> Choline + Glycerol 3-phosphate + H+  (cytosol)
   Genes: ugpQ

128. Glycerophosphodiester phosphodiesterase (Glycerophosphocholine), EC 3.1.4.2, 3.1.4.46
   Sn-Glycero-3-phosphocholine + H2O -> Choline + Glycerol 3-phosphate + H+  (periplasm)
   Genes: glpQ

129. Glycerophosphodiester phosphodiesterase (Glycerophosphoserine), EC 3.1.4.46
   Glycerophosphoserine + H2O -> Glycerol 3-phosphate + H+ + L-Serine  (cytosol)
   Genes: ugpQ

130. Glycerophosphodiester phosphodiesterase (Glycerophosphoserine), EC 3.1.4.46
   Glycerophosphoserine + H2O -> Glycerol 3-phosphate + H+ + L-Serine  (periplasm)
   Genes: glpQ

131. Glycerophosphodiester phosphodiesterase (Glycerophosphoinositol), EC 3.1.4.44
   Sn-Glycero-3-phospho-1-inositol + H2O -> Glycerol 3-phosphate + H+ + Myo-Inositol  (cytosol)
   Genes: ugpQ

132. Glycerophosphodiester phosphodiesterase (Glycerophosphoinositol), EC 3.1.4.44
   Sn-Glycero-3-phospho-1-inositol + H2O -> Glycerol 3-phosphate + H+ + Myo-Inositol  (periplasm)
   Genes: glpQ

133. Lysophospholipase L2 (2-acylglycerophosphotidate, n-C12:0), EC 3.1.1.5
   2-dodecanoyl-sn-glycerol 3-phosphate + H2O -> Dodecanoate (n-C12:0) + Glycerol 3-phosphate + 2 H+  (cytosol)
   Genes: pldB

134. Lysophospholipase L2 (2-acylglycerophosphotidate, n-C14:0), EC 3.1.1.5
   2-tetradecanoyl-sn-glycerol 3-phosphate + H2O -> Glycerol 3-phosphate + 2 H+ + Tetradecanoate (n-C14:0)  (cytosol)
   Genes: pldB

135. Lysophospholipase L2 (2-acylglycerophosphotidate, n-C14:1), EC 3.1.1.5
   2-tetradec-7-enoyl-sn-glycerol 3-phosphate + H2O -> Glycerol 3-phosphate + 2 H+ + Tetradecenoate (n-C14:1)  (cytosol)
   Genes: pldB

136. Lysophospholipase L2 (2-acylglycerophosphotidate, n-C16:0), EC 3.1.1.5
   2-hexadecanoyl-sn-glycerol 3-phosphate + H2O -> Glycerol 3-phosphate + 2 H+ + Hexadecanoate (n-C16:0)  (cytosol)
   Genes: pldB

137. Lysophospholipase L2 (2-acylglycerophosphotidate, n-C16:1)
   2-hexadec-9-enoyl-sn-glycerol 3-phosphate + H2O -> Glycerol 3-phosphate + 2 H+ + Hexadecenoate (n-C16:1)  (cytosol)
   Genes: pldB

138. Lysophospholipase L2 (2-acylglycerophosphotidate, n-C18:0), EC 3.1.1.5
   2-octadecanoyl-sn-glycerol 3-phosphate + H2O -> Glycerol 3-phosphate + 2 H+ + Octadecanoate (n-C18:0)  (cytosol)
   Genes: pldB

139. Lysophospholipase L2 (2-acylglycerophosphotidate, n-C18:1)
   2-octadec-11-enoyl-sn-glycerol 3-phosphate + H2O -> Glycerol 3-phosphate + 2 H+ + Octadecenoate (n-C18:1)  (cytosol)
   Genes: pldB

140. Lysophospholipase L2 (2-acylglycerophosphoethanolamine, n-C12:0)
   2-Acyl-sn-glycero-3-phosphoethanolamine (n-C12:0) + H2O -> Dodecanoate (n-C12:0) + Sn-Glycero-3-phosphoethanolamine + H+  (cytosol)
   Genes: pldB

141. Lysophospholipase L2 (2-acylglycerophosphoethanolamine, n-C14:0)
   2-Acyl-sn-glycero-3-phosphoethanolamine (n-C14:0) + H2O -> Sn-Glycero-3-phosphoethanolamine + H+ + Tetradecanoate (n-C14:0)  (cytosol)
   Genes: pldB

142. Lysophospholipase L2 (2-acylglycerophosphoethanolamine, n-C14:1)
   2-Acyl-sn-glycero-3-phosphoethanolamine (n-C14:1) + H2O -> Sn-Glycero-3-phosphoethanolamine + H+ + Tetradecenoate (n-C14:1)  (cytosol)
   Genes: pldB

143. Lysophospholipase L2 (2-acylglycerophosphoethanolamine, n-C16:0), EC 3.1.1.5
   2-Acyl-sn-glycero-3-phosphoethanolamine (n-C16:0) + H2O -> Sn-Glycero-3-phosphoethanolamine + H+ + Hexadecanoate (n-C16:0)  (cytosol)
   Genes: pldB

144. Lysophospholipase L2 (2-acylglycerophosphoethanolamine, n-C16:1)
   2-Acyl-sn-glycero-3-phosphoethanolamine (n-C16:1) + H2O -> Sn-Glycero-3-phosphoethanolamine + H+ + Hexadecenoate (n-C16:1)  (cytosol)
   Genes: pldB

145. Lysophospholipase L2 (2-acylglycerophosphoethanolamine, n-C18:0), EC 3.1.1.5
   2-Acyl-sn-glycero-3-phosphoethanolamine (n-C18:0) + H2O -> Sn-Glycero-3-phosphoethanolamine + H+ + Octadecanoate (n-C18:0)  (cytosol)
   Genes: pldB

146. Lysophospholipase L2 (2-acylglycerophosphoethanolamine, n-C18:1)
   2-Acyl-sn-glycero-3-phosphoethanolamine (n-C18:1) + H2O -> Sn-Glycero-3-phosphoethanolamine + H+ + Octadecenoate (n-C18:1)  (cytosol)
   Genes: pldB

147. Lysophospholipase L2 (2-acylglycerophosphoglycerol, n-C12:0)
   2-Acyl-sn-glycero-3-phosphoglycerol (n-C12:0) + H2O -> Dodecanoate (n-C12:0) + Glycerophosphoglycerol + H+  (cytosol)
   Genes: pldB

148. Lysophospholipase L2 (2-acylglycerophosphoglycerol, n-C14:0)
   2-Acyl-sn-glycero-3-phosphoglycerol (n-C14:0) + H2O -> Glycerophosphoglycerol + H+ + Tetradecanoate (n-C14:0)  (cytosol)
   Genes: pldB

149. Lysophospholipase L2 (2-acylglycerophosphoglycerol, n-C14:1)
   2-Acyl-sn-glycero-3-phosphoglycerol (n-C14:1) + H2O -> Glycerophosphoglycerol + H+ + Tetradecenoate (n-C14:1)  (cytosol)
   Genes: pldB

150. Lysophospholipase L2 (2-acylglycerophosphoglycerol, n-C16:0)
   2-Acyl-sn-glycero-3-phosphoglycerol (n-C16:0) + H2O -> Glycerophosphoglycerol + H+ + Hexadecanoate (n-C16:0)  (cytosol)
   Genes: pldB

151. Lysophospholipase L2 (2-acylglycerophosphoglycerol, n-C16:1)
   2-Acyl-sn-glycero-3-phosphoglycerol (n-C16:1) + H2O -> Glycerophosphoglycerol + H+ + Hexadecenoate (n-C16:1)  (cytosol)
   Genes: pldB

152. Lysophospholipase L2 (2-acylglycerophosphoglycerol, n-C18:0)
   2-Acyl-sn-glycero-3-phosphoglycerol (n-C18:0) + H2O -> Glycerophosphoglycerol + H+ + Octadecanoate (n-C18:0)  (cytosol)
   Genes: pldB

153. Lysophospholipase L2 (2-acylglycerophosphoglycerol, n-C18:1)
   2-Acyl-sn-glycero-3-phosphoglycerol (n-C18:1) + H2O -> Glycerophosphoglycerol + H+ + Octadecenoate (n-C18:1)  (cytosol)
   Genes: pldB

154. Phosphatidylglycerol phosphate phosphatase (periplasm, n-C14:0), EC 3.1.3.27
   H2O + Phosphatidylglycerophosphate (didodecanoyl, n-C12:0) -> Phosphatidylglycerol (didodecanoyl, n-C12:0) + Phosphate  (periplasm)
   Genes: pgpA or pgpB

155. Cardiolipin synthase (periplasmic, n-C12:0)
   2 Phosphatidylglycerol (didodecanoyl, n-C12:0) <-> Cardiolipin (tetradodecanoyl, n-C12:0) + Glycerol  (periplasm)
   Genes: clsB or clsA

156. Cardiolipin hydrolase (periplasm, n-C12:0)
   Cardiolipin (tetradodecanoyl, n-C12:0) + H2O -> H+ + 1,2-didodecanoyl-sn-glycerol 3-phosphate + Phosphatidylglycerol (didodecanoyl, n-C12:0)  (periplasm)

157. Phosphatidate phosphatase (periplasmic, n-C12:0)
   H2O + 1,2-didodecanoyl-sn-glycerol 3-phosphate -> 1,2-Diacyl-sn-glycerol (didodecanoyl, n-C12:0) + Phosphate  (periplasm)
   Genes: pgpB

158. Phospholipase A1 (phosphatidate, n-C12:0) (periplasm), EC 3.1.1.32
   H2O + 1,2-didodecanoyl-sn-glycerol 3-phosphate -> 2-dodecanoyl-sn-glycerol 3-phosphate + Dodecanoate (n-C12:0)  (periplasm)
   Genes: pldA

159. Phospholipase A2 (phosphatidate, n-C12:0) (periplasm), EC 3.1.1.4
   H2O + 1,2-didodecanoyl-sn-glycerol 3-phosphate -> 1-dodecanoyl-sn-glycerol 3-phosphate + Dodecanoate (n-C12:0) + H+  (periplasm)
   Genes: pldA

160. Lysophospholipase L1 (2-acylglycerophosphotidate, n-C12:0) (periplasm), EC 3.1.1.5
   1-dodecanoyl-sn-glycerol 3-phosphate + H2O -> Dodecanoate (n-C12:0) + Glycerol 3-phosphate + H+  (periplasm)
   Genes: tesA

161. Phospholipase A1 (phosphatidylglycerol, n-C12:0) (periplasm)
   H2O + Phosphatidylglycerol (didodecanoyl, n-C12:0) -> 2-Acyl-sn-glycero-3-phosphoglycerol (n-C12:0) + Dodecanoate (n-C12:0) + H+  (periplasm)
   Genes: pldA

162. Phospholipase A2 (phosphatidylglycerol, n-C12:0) (periplasm)
   H2O + Phosphatidylglycerol (didodecanoyl, n-C12:0) -> 1-Acyl-sn-glycero-3-phosphoglycerol (n-C12:0) + Dodecanoate (n-C12:0) + H+  (periplasm)
   Genes: pldA

163. Lysophospholipase L1 (2-acylglycerophosphoglycerol, n-C12:0) (periplasm)
   1-Acyl-sn-glycero-3-phosphoglycerol (n-C12:0) + H2O -> Dodecanoate (n-C12:0) + Glycerophosphoglycerol + H+  (periplasm)
   Genes: tesA

164. Glycerophosphodiester phosphodiesterase (Glycerophosphoglycerol), EC 3.1.4.46
   Glycerophosphoglycerol + H2O -> Glycerol + Glycerol 3-phosphate + H+  (periplasm)
   Genes: glpQ

165. Cardiolipin synthase (periplasmic, n-C14:0)
   2 Phosphatidylglycerol (ditetradecanoyl, n-C14:0) <-> Cardiolipin (tetratetradecanoyl, n-C14:0) + Glycerol  (periplasm)
   Genes: clsA or clsB

166. Cardiolipin hydrolase (periplasm, n-C14:0)
   Cardiolipin (tetratetradecanoyl, n-C14:0) + H2O -> H+ + 1,2-ditetradecanoyl-sn-glycerol 3-phosphate + Phosphatidylglycerol (ditetradecanoyl, n-C14:0)  (periplasm)

167. Phosphatidate phosphatase (periplasmic, n-C14:0)
   H2O + 1,2-ditetradecanoyl-sn-glycerol 3-phosphate -> 1,2-Diacyl-sn-glycerol (ditetradecanoyl, n-C14:0) + Phosphate  (periplasm)
   Genes: pgpB

168. Phospholipase A1 (phosphatidate, n-C14:0) (periplasm), EC 3.1.1.32
   H2O + 1,2-ditetradecanoyl-sn-glycerol 3-phosphate -> 2-tetradecanoyl-sn-glycerol 3-phosphate + Tetradecanoate (n-C14:0)  (periplasm)
   Genes: pldA

169. Phospholipase A2 (phosphatidate, n-C14:0) (periplasm), EC 3.1.1.4
   H2O + 1,2-ditetradecanoyl-sn-glycerol 3-phosphate -> 1-tetradecanoyl-sn-glycerol 3-phosphate + H+ + Tetradecanoate (n-C14:0)  (periplasm)
   Genes: pldA

170. Lysophospholipase L1 (2-acylglycerophosphotidate, n-C14:0) (periplasm), EC 3.1.1.5
   1-tetradecanoyl-sn-glycerol 3-phosphate + H2O -> Glycerol 3-phosphate + H+ + Tetradecanoate (n-C14:0)  (periplasm)
   Genes: tesA

171. Phospholipase A1 (phosphatidylglycerol, n-C14:0) (periplasm)
   H2O + Phosphatidylglycerol (ditetradecanoyl, n-C14:0) -> 2-Acyl-sn-glycero-3-phosphoglycerol (n-C14:0) + H+ + Tetradecanoate (n-C14:0)  (periplasm)
   Genes: pldA

172. Phospholipase A2 (phosphatidylglycerol, n-C14:0) (periplasm)
   H2O + Phosphatidylglycerol (ditetradecanoyl, n-C14:0) -> 1-Acyl-sn-glycero-3-phosphoglycerol (n-C14:0) + H+ + Tetradecanoate (n-C14:0)  (periplasm)
   Genes: pldA

173. Lysophospholipase L1 (2-acylglycerophosphoglycerol, n-C14:0) (periplasm)
   1-Acyl-sn-glycero-3-phosphoglycerol (n-C14:0) + H2O -> Glycerophosphoglycerol + H+ + Tetradecanoate (n-C14:0)  (periplasm)
   Genes: tesA

174. Cardiolipin synthase (periplasmic, n-C14:1)
   2 Phosphatidylglycerol (ditetradec-7-enoyl, n-C14:1) <-> Cardiolipin (tetratetradec-7-enoyl, n-C14:1) + Glycerol  (periplasm)
   Genes: clsB or clsA

175. Cardiolipin hydrolase (periplasm, n-C14:1)
   Cardiolipin (tetratetradec-7-enoyl, n-C14:1) + H2O -> H+ + 1,2-ditetradec-7-enoyl-sn-glycerol 3-phosphate + Phosphatidylglycerol (ditetradec-7-enoyl, n-C14:1)  (periplasm)

176. Phosphatidate phosphatase (periplasmic, n-C14:1)
   H2O + 1,2-ditetradec-7-enoyl-sn-glycerol 3-phosphate -> 1,2-Diacyl-sn-glycerol (ditetradec-7-enoyl, n-C14:1) + Phosphate  (periplasm)
   Genes: pgpB

177. Phospholipase A1 (phosphatidate, n-C14:1) (periplasm), EC 3.1.1.32
   H2O + 1,2-ditetradec-7-enoyl-sn-glycerol 3-phosphate -> 2-tetradec-7-enoyl-sn-glycerol 3-phosphate + Tetradecenoate (n-C14:1)  (periplasm)
   Genes: pldA

178. Phospholipase A2 (phosphatidate, n-C14:1) (periplasm), EC 3.1.1.4
   H2O + 1,2-ditetradec-7-enoyl-sn-glycerol 3-phosphate -> 1-tetradec-7-enoyl-sn-glycerol 3-phosphate + H+ + Tetradecenoate (n-C14:1)  (periplasm)
   Genes: pldA

179. Lysophospholipase L1 (2-acylglycerophosphotidate, n-C14:1) (periplasm), EC 3.1.1.5
   1-tetradec-7-enoyl-sn-glycerol 3-phosphate + H2O -> Glycerol 3-phosphate + H+ + Tetradecenoate (n-C14:1)  (periplasm)
   Genes: tesA

180. Phospholipase A1 (phosphatidylglycerol, n-C14:1) (periplasm)
   H2O + Phosphatidylglycerol (ditetradec-7-enoyl, n-C14:1) -> 2-Acyl-sn-glycero-3-phosphoglycerol (n-C14:1) + H+ + Tetradecenoate (n-C14:1)  (periplasm)
   Genes: pldA

181. Phospholipase A2 (phosphatidylglycerol, n-C14:1) (periplasm)
   H2O + Phosphatidylglycerol (ditetradec-7-enoyl, n-C14:1) -> 1-Acyl-sn-glycero-3-phosphoglycerol (n-C14:1) + H+ + Tetradecenoate (n-C14:1)  (periplasm)
   Genes: pldA

182. Lysophospholipase L1 (2-acylglycerophosphoglycerol, n-C14:1) (periplasm)
   1-Acyl-sn-glycero-3-phosphoglycerol (n-C14:1) + H2O -> Glycerophosphoglycerol + H+ + Tetradecenoate (n-C14:1)  (periplasm)
   Genes: tesA

183. Cardiolipin synthase (periplasmic, n-C16:0)
   2 Phosphatidylglycerol (dihexadecanoyl, n-C16:0) <-> Cardiolipin (tetrahexadecanoyl, n-C16:0) + Glycerol  (periplasm)
   Genes: clsB or clsA

184. Cardiolipin hydrolase (periplasm, n-C16:0)
   Cardiolipin (tetrahexadecanoyl, n-C16:0) + H2O -> H+ + 1,2-dihexadecanoyl-sn-glycerol 3-phosphate + Phosphatidylglycerol (dihexadecanoyl, n-C16:0)  (periplasm)

185. Phosphatidate phosphatase (periplasmic, n-C16:0), EC 3.1.3.4
   H2O + 1,2-dihexadecanoyl-sn-glycerol 3-phosphate -> 1,2-Diacyl-sn-glycerol (dihexadecanoyl, n-C16:0) + Phosphate  (periplasm)
   Genes: pgpB

186. Phospholipase A1 (phosphatidate, n-C16:0) (periplasm), EC 3.1.1.32
   H2O + 1,2-dihexadecanoyl-sn-glycerol 3-phosphate -> 2-hexadecanoyl-sn-glycerol 3-phosphate + Hexadecanoate (n-C16:0)  (periplasm)
   Genes: pldA

187. Phospholipase A2 (phosphatidate, n-C16:0) (periplasm), EC 3.1.1.4
   H2O + 1,2-dihexadecanoyl-sn-glycerol 3-phosphate -> 1-hexadecanoyl-sn-glycerol 3-phosphate + H+ + Hexadecanoate (n-C16:0)  (periplasm)
   Genes: pldA

188. Lysophospholipase L1 (2-acylglycerophosphotidate, n-C16:0) (periplasm), EC 3.1.1.5
   1-hexadecanoyl-sn-glycerol 3-phosphate + H2O -> Glycerol 3-phosphate + H+ + Hexadecanoate (n-C16:0)  (periplasm)
   Genes: tesA

189. Phospholipase A1 (phosphatidylglycerol, n-C16:0) (periplasm)
   H2O + Phosphatidylglycerol (dihexadecanoyl, n-C16:0) -> 2-Acyl-sn-glycero-3-phosphoglycerol (n-C16:0) + H+ + Hexadecanoate (n-C16:0)  (periplasm)
   Genes: pldA

190. Phospholipase A2 (phosphatidylglycerol, n-C16:0) (periplasm)
   H2O + Phosphatidylglycerol (dihexadecanoyl, n-C16:0) -> 1-Acyl-sn-glycero-3-phosphoglycerol (n-C16:0) + H+ + Hexadecanoate (n-C16:0)  (periplasm)
   Genes: pldA

191. Lysophospholipase L1 (2-acylglycerophosphoglycerol, n-C16:0) (periplasm)
   1-Acyl-sn-glycero-3-phosphoglycerol (n-C16:0) + H2O -> Glycerophosphoglycerol + H+ + Hexadecanoate (n-C16:0)  (periplasm)
   Genes: tesA

192. Cardiolipin synthase (periplasmic, n-C16:1)
   2 Phosphatidylglycerol (dihexadec-9-enoyl, n-C16:1) <-> Cardiolipin (tetrahexadec-9-enoyl, n-C16:1) + Glycerol  (periplasm)
   Genes: clsA or clsB

193. Cardiolipin hydrolase (periplasm, n-C16:1)
   Cardiolipin (tetrahexadec-9-enoyl, n-C16:1) + H2O -> H+ + 1,2-dihexadec-9-enoyl-sn-glycerol 3-phosphate + Phosphatidylglycerol (dihexadec-9-enoyl, n-C16:1)  (periplasm)

194. Phosphatidate phosphatase (periplasmic, n-C16:1)
   H2O + 1,2-dihexadec-9-enoyl-sn-glycerol 3-phosphate -> 1,2-Diacyl-sn-glycerol (dihexadec-9-enoyl, n-C16:1) + Phosphate  (periplasm)
   Genes: pgpB

195. Phospholipase A1 (phosphatidate, n-C16:1) (periplasm)
   H2O + 1,2-dihexadec-9-enoyl-sn-glycerol 3-phosphate -> 2-hexadec-9-enoyl-sn-glycerol 3-phosphate + Hexadecenoate (n-C16:1)  (periplasm)
   Genes: pldA

196. Phospholipase A2 (phosphatidate, n-C16:1) (periplasm)
   H2O + 1,2-dihexadec-9-enoyl-sn-glycerol 3-phosphate -> 1-hexadec-9-enoyl-sn-glycerol 3-phosphate + H+ + Hexadecenoate (n-C16:1)  (periplasm)
   Genes: pldA

197. Lysophospholipase L1 (2-acylglycerophosphotidate, n-C16:1) (periplasm)
   1-hexadec-9-enoyl-sn-glycerol 3-phosphate + H2O -> Glycerol 3-phosphate + H+ + Hexadecenoate (n-C16:1)  (periplasm)
   Genes: tesA

198. Phospholipase A1 (phosphatidylglycerol, n-C16:1) (periplasm)
   H2O + Phosphatidylglycerol (dihexadec-9-enoyl, n-C16:1) -> 2-Acyl-sn-glycero-3-phosphoglycerol (n-C16:1) + H+ + Hexadecenoate (n-C16:1)  (periplasm)
   Genes: pldA

199. Phospholipase A2 (phosphatidylglycerol, n-C16:1) (periplasm)
   H2O + Phosphatidylglycerol (dihexadec-9-enoyl, n-C16:1) -> 1-Acyl-sn-glycero-3-phosphoglycerol (n-C16:1) + H+ + Hexadecenoate (n-C16:1)  (periplasm)
   Genes: pldA

200. Lysophospholipase L1 (2-acylglycerophosphoglycerol, n-C16:1) (periplasm)
   1-Acyl-sn-glycero-3-phosphoglycerol (n-C16:1) + H2O -> Glycerophosphoglycerol + H+ + Hexadecenoate (n-C16:1)  (periplasm)
   Genes: tesA

201. Cardiolipin synthase (periplasmic, n-C18:0)
   2 Phosphatidylglycerol (dioctadecanoyl, n-C18:0) <-> Cardiolipin (tetraoctadecanoyl, n-C18:0) + Glycerol  (periplasm)
   Genes: clsB or clsA

202. Cardiolipin hydrolase (periplasm, n-C18:0)
   Cardiolipin (tetraoctadecanoyl, n-C18:0) + H2O -> H+ + 1,2-dioctadecanoyl-sn-glycerol 3-phosphate + Phosphatidylglycerol (dioctadecanoyl, n-C18:0)  (periplasm)

203. Phosphatidate phosphatase (periplasmic, n-C18:0)
   H2O + 1,2-dioctadecanoyl-sn-glycerol 3-phosphate -> 1,2-Diacyl-sn-glycerol (dioctadecanoyl, n-C18:0) + Phosphate  (periplasm)
   Genes: pgpB

204. Phospholipase A1 (phosphatidate, n-C18:0) (periplasm), EC 3.1.1.32
   H2O + 1,2-dioctadecanoyl-sn-glycerol 3-phosphate -> 2-octadecanoyl-sn-glycerol 3-phosphate + Octadecanoate (n-C18:0)  (periplasm)
   Genes: pldA

205. Phospholipase A2 (phosphatidate, n-C18:0) (periplasm), EC 3.1.1.4
   H2O + 1,2-dioctadecanoyl-sn-glycerol 3-phosphate -> 1-octadecanoyl-sn-glycerol 3-phosphate + H+ + Octadecanoate (n-C18:0)  (periplasm)
   Genes: pldA

206. Lysophospholipase L1 (2-acylglycerophosphotidate, n-C18:0) (periplasm), EC 3.1.1.5
   1-octadecanoyl-sn-glycerol 3-phosphate + H2O -> Glycerol 3-phosphate + H+ + Octadecanoate (n-C18:0)  (periplasm)
   Genes: tesA

207. Phospholipase A1 (phosphatidylglycerol, n-C18:0) (periplasm)
   H2O + Phosphatidylglycerol (dioctadecanoyl, n-C18:0) -> 2-Acyl-sn-glycero-3-phosphoglycerol (n-C18:0) + H+ + Octadecanoate (n-C18:0)  (periplasm)
   Genes: pldA

208. Phospholipase A2 (phosphatidylglycerol, n-C18:0) (periplasm)
   H2O + Phosphatidylglycerol (dioctadecanoyl, n-C18:0) -> 1-Acyl-sn-glycero-3-phosphoglycerol (n-C18:0) + H+ + Octadecanoate (n-C18:0)  (periplasm)
   Genes: pldA

209. Lysophospholipase L1 (2-acylglycerophosphoglycerol, n-C18:0) (periplasm)
   1-Acyl-sn-glycero-3-phosphoglycerol (n-C18:0) + H2O -> Glycerophosphoglycerol + H+ + Octadecanoate (n-C18:0)  (periplasm)
   Genes: tesA

210. Cardiolipin synthase (periplasmic, n-C18:1)
   2 Phosphatidylglycerol (dioctadec-11-enoyl, n-C18:1) <-> Cardiolipin (tetraoctadec-11-enoyl, n-C18:1) + Glycerol  (periplasm)
   Genes: clsB or clsA

211. Cardiolipin hydrolase (periplasm, n-C18:1)
   Cardiolipin (tetraoctadec-11-enoyl, n-C18:1) + H2O -> H+ + 1,2-dioctadec-11-enoyl-sn-glycerol 3-phosphate + Phosphatidylglycerol (dioctadec-11-enoyl, n-C18:1)  (periplasm)

212. Phosphatidate phosphatase (periplasmic, n-C18:1)
   H2O + 1,2-dioctadec-11-enoyl-sn-glycerol 3-phosphate -> 1,2-Diacyl-sn-glycerol (dioctadec-11-enoyl, n-C18:1) + Phosphate  (periplasm)
   Genes: pgpB

213. Phospholipase A1 (phosphatidate, n-C18:1) (periplasm)
   H2O + 1,2-dioctadec-11-enoyl-sn-glycerol 3-phosphate -> 2-octadec-11-enoyl-sn-glycerol 3-phosphate + Octadecenoate (n-C18:1)  (periplasm)
   Genes: pldA

214. Phospholipase A2 (phosphatidate, n-C18:1) (periplasm)
   H2O + 1,2-dioctadec-11-enoyl-sn-glycerol 3-phosphate -> 1-octadec-11-enoyl-sn-glycerol 3-phosphate + H+ + Octadecenoate (n-C18:1)  (periplasm)
   Genes: pldA

215. Lysophospholipase L1 (2-acylglycerophosphotidate, n-C18:1) (periplasm)
   1-octadec-11-enoyl-sn-glycerol 3-phosphate + H2O -> Glycerol 3-phosphate + H+ + Octadecenoate (n-C18:1)  (periplasm)
   Genes: tesA

216. Phospholipase A1 (phosphatidylglycerol, n-C18:1) (periplasm)
   H2O + Phosphatidylglycerol (dioctadec-11-enoyl, n-C18:1) -> 2-Acyl-sn-glycero-3-phosphoglycerol (n-C18:1) + H+ + Octadecenoate (n-C18:1)  (periplasm)
   Genes: pldA

217. Phospholipase A2 (phosphatidylglycerol, n-C18:1) (periplasm)
   H2O + Phosphatidylglycerol (dioctadec-11-enoyl, n-C18:1) -> 1-Acyl-sn-glycero-3-phosphoglycerol (n-C18:1) + H+ + Octadecenoate (n-C18:1)  (periplasm)
   Genes: pldA

218. Lysophospholipase L1 (2-acylglycerophosphoglycerol, n-C18:1) (periplasm)
   1-Acyl-sn-glycero-3-phosphoglycerol (n-C18:1) + H2O -> Glycerophosphoglycerol + H+ + Octadecenoate (n-C18:1)  (periplasm)
   Genes: tesA

219. Phosphatidylglycerol phosphate phosphatase (periplasm, n-C14:0)
   H2O + Phosphatidylglycerophosphate (ditetradecanoyl, n-C14:0) -> Phosphatidylglycerol (ditetradecanoyl, n-C14:0) + Phosphate  (periplasm)
   Genes: pgpA or pgpB

220. Phosphatidylglycerol phosphate phosphatase (periplasm, n-C14:1)
   H2O + Phosphatidylglycerophosphate (ditetradec-7-enoyl, n-C14:1) -> Phosphatidylglycerol (ditetradec-7-enoyl, n-C14:1) + Phosphate  (periplasm)
   Genes: pgpA or pgpB

221. Phosphatidylglycerol phosphate phosphatase (periplasm, n-C16:0), EC 3.1.3.27
   H2O + Phosphatidylglycerophosphate (dihexadecanoyl, n-C16:0) -> Phosphatidylglycerol (dihexadecanoyl, n-C16:0) + Phosphate  (periplasm)
   Genes: pgpA or pgpB

222. Phosphatidylglycerol phosphate phosphatase (periplasm, n-C16:1), EC 3.1.3.27
   H2O + Phosphatidylglycerophosphate (dihexadec-9-enoyl, n-C16:1) -> Phosphatidylglycerol (dihexadec-9-enoyl, n-C16:1) + Phosphate  (periplasm)
   Genes: pgpA or pgpB

223. Phosphatidylglycerol phosphate phosphatase (periplasm, n-C18:0), EC 3.1.3.27
   H2O + Phosphatidylglycerophosphate (dioctadecanoyl, n-C18:0) -> Phosphatidylglycerol (dioctadecanoyl, n-C18:0) + Phosphate  (periplasm)
   Genes: pgpA or pgpB

224. Phosphatidylglycerol phosphate phosphatase (periplasm, n-C18:1), EC 3.1.3.27
   H2O + Phosphatidylglycerophosphate (dioctadec-11-enoyl, n-C18:1) -> Phosphatidylglycerol (dioctadec-11-enoyl, n-C18:1) + Phosphate  (periplasm)
   Genes: pgpA or pgpB

225. Phospholipase A1 (phosphatidylethanolamine, n-C12:0) (periplasm)
   H2O + Phosphatidylethanolamine (didodecanoyl, n-C12:0) -> 2-Acyl-sn-glycero-3-phosphoethanolamine (n-C12:0) + Dodecanoate (n-C12:0) + H+  (periplasm)
   Genes: pldA

226. Phospholipase A1 (phosphatidylethanolamine, n-C14:0) (periplasm)
   H2O + Phosphatidylethanolamine (ditetradecanoyl, n-C14:0) -> 2-Acyl-sn-glycero-3-phosphoethanolamine (n-C14:0) + H+ + Tetradecanoate (n-C14:0)  (periplasm)
   Genes: pldA

227. Phospholipase A1 (phosphatidylethanolamine, n-C14:1) (periplasm)
   H2O + Phosphatidylethanolamine (ditetradec-7-enoyl, n-C14:1) -> 2-Acyl-sn-glycero-3-phosphoethanolamine (n-C14:1) + H+ + Tetradecenoate (n-C14:1)  (periplasm)
   Genes: pldA

228. Phospholipase A1 (phosphatidylethanolamine, n-C16:0) (periplasm), EC 3.1.1.32
   H2O + Phosphatidylethanolamine (dihexadecanoyl, n-C16:0) -> 2-Acyl-sn-glycero-3-phosphoethanolamine (n-C16:0) + H+ + Hexadecanoate (n-C16:0)  (periplasm)
   Genes: pldA

229. Phospholipase A1 (phosphatidylethanolamine, n-C16:1) (periplasm)
   H2O + Phosphatidylethanolamine (dihexadec-9enoyl, n-C16:1) -> 2-Acyl-sn-glycero-3-phosphoethanolamine (n-C16:1) + H+ + Hexadecenoate (n-C16:1)  (periplasm)
   Genes: pldA

230. Phospholipase A1 (phosphatidylethanolamine, n-C18:0) (periplasm), EC 3.1.1.32
   H2O + Phosphatidylethanolamine (dioctadecanoyl, n-C18:0) -> 2-Acyl-sn-glycero-3-phosphoethanolamine (n-C18:0) + H+ + Octadecanoate (n-C18:0)  (periplasm)
   Genes: pldA

231. Phospholipase A1 (phosphatidylethanolamine, n-C18:1) (periplasm)
   H2O + Phosphatidylethanolamine (dioctadec-11-enoyl, n-C18:1) -> 2-Acyl-sn-glycero-3-phosphoethanolamine (n-C18:1) + H+ + Octadecenoate (n-C18:1)  (periplasm)
   Genes: pldA

232. Phospholipase A2 (phosphatidylethanolamine, n-C12:0) (periplasm)
   H2O + Phosphatidylethanolamine (didodecanoyl, n-C12:0) -> 1-Acyl-sn-glycero-3-phosphoethanolamine (n-C12:0) + Dodecanoate (n-C12:0) + H+  (periplasm)
   Genes: pldA

233. Lysophospholipase L1 (2-acylglycerophosphoethanolamine, n-C12:0) (periplasm)
   1-Acyl-sn-glycero-3-phosphoethanolamine (n-C12:0) + H2O -> Dodecanoate (n-C12:0) + Sn-Glycero-3-phosphoethanolamine + H+  (periplasm)
   Genes: tesA

234. Glycerophosphodiester phosphodiesterase (Glycerophosphoethanolamine), EC 3.1.4.2, 3.1.4.46
   Sn-Glycero-3-phosphoethanolamine + H2O -> Ethanolamine + Glycerol 3-phosphate + H+  (periplasm)
   Genes: glpQ

235. Phospholipase A2 (phosphatidylethanolamine, n-C14:0) (periplasm)
   H2O + Phosphatidylethanolamine (ditetradecanoyl, n-C14:0) -> 1-Acyl-sn-glycero-3-phosphoethanolamine (n-C14:0) + H+ + Tetradecanoate (n-C14:0)  (periplasm)
   Genes: pldA

236. Lysophospholipase L1 (2-acylglycerophosphoethanolamine, n-C14:0) (periplasm)
   1-Acyl-sn-glycero-3-phosphoethanolamine (n-C14:0) + H2O -> Sn-Glycero-3-phosphoethanolamine + H+ + Tetradecanoate (n-C14:0)  (periplasm)
   Genes: tesA

237. Phospholipase A2 (phosphatidylethanolamine, n-C14:1) (periplasm)
   H2O + Phosphatidylethanolamine (ditetradec-7-enoyl, n-C14:1) -> 1-Acyl-sn-glycero-3-phosphoethanolamine (n-C14:1) + H+ + Tetradecenoate (n-C14:1)  (periplasm)
   Genes: pldA

238. Lysophospholipase L1 (2-acylglycerophosphoethanolamine, n-C14:1) (periplasm)
   1-Acyl-sn-glycero-3-phosphoethanolamine (n-C14:1) + H2O -> Sn-Glycero-3-phosphoethanolamine + H+ + Tetradecenoate (n-C14:1)  (periplasm)
   Genes: tesA

239. Phospholipase A2 (phosphatidylethanolamine, n-C16:0) (periplasm)
   H2O + Phosphatidylethanolamine (dihexadecanoyl, n-C16:0) -> 1-Acyl-sn-glycero-3-phosphoethanolamine (n-C16:0) + H+ + Hexadecanoate (n-C16:0)  (periplasm)
   Genes: pldA

240. Lysophospholipase L1 (2-acylglycerophosphoethanolamine, n-C16:0) (periplasm)
   1-Acyl-sn-glycero-3-phosphoethanolamine (n-C16:0) + H2O -> Sn-Glycero-3-phosphoethanolamine + H+ + Hexadecanoate (n-C16:0)  (periplasm)
   Genes: tesA

241. Phospholipase A2 (phosphatidylethanolamine, n-C16:1) (periplasm)
   H2O + Phosphatidylethanolamine (dihexadec-9enoyl, n-C16:1) -> 1-Acyl-sn-glycero-3-phosphoethanolamine (n-C16:1) + H+ + Hexadecenoate (n-C16:1)  (periplasm)
   Genes: pldA

242. Lysophospholipase L1 (2-acylglycerophosphoethanolamine, n-C16:1) (periplasm)
   1-Acyl-sn-glycero-3-phosphoethanolamine (n-C16:1) + H2O -> Sn-Glycero-3-phosphoethanolamine + H+ + Hexadecenoate (n-C16:1)  (periplasm)
   Genes: tesA

243. Phospholipase A2 (phosphatidylethanolamine, n-C18:0) (periplasm)
   H2O + Phosphatidylethanolamine (dioctadecanoyl, n-C18:0) -> 1-Acyl-sn-glycero-3-phosphoethanolamine (n-C18:0) + H+ + Octadecanoate (n-C18:0)  (periplasm)
   Genes: pldA

244. Lysophospholipase L1 (2-acylglycerophosphoethanolamine, n-C18:0) (periplasm)
   1-Acyl-sn-glycero-3-phosphoethanolamine (n-C18:0) + H2O -> Sn-Glycero-3-phosphoethanolamine + H+ + Octadecanoate (n-C18:0)  (periplasm)
   Genes: tesA

245. Phospholipase A2 (phosphatidylethanolamine, n-C18:1) (periplasm)
   H2O + Phosphatidylethanolamine (dioctadec-11-enoyl, n-C18:1) -> 1-Acyl-sn-glycero-3-phosphoethanolamine (n-C18:1) + H+ + Octadecenoate (n-C18:1)  (periplasm)
   Genes: pldA

246. Lysophospholipase L1 (2-acylglycerophosphoethanolamine, n-C18:1) (periplasm)
   1-Acyl-sn-glycero-3-phosphoethanolamine (n-C18:1) + H2O -> Sn-Glycero-3-phosphoethanolamine + H+ + Octadecenoate (n-C18:1)  (periplasm)
   Genes: tesA